Lactobacillus jensenii IM18-3 (Tjmoutinho/Lactobacillus): Fructose and mannose metabolism
Organism: Lactobacillus jensenii
6 reactions and 6 genes.
The model file names no subsystems; reactions are grouped by the subsystem or pathway that their identifiers have in BiGG, VMH, KEGG or MetaCyc, so a group may be only a fragment of its pathway.

- ATP + L-Fucose ⇌ ADP + H+ + L-Fucose 1-phosphate in the cytosol. ATP:6-deoxy-L-galactose 1-phosphotransferase (EC 2.7.1.52), encoded by 1434654_._3_._peg_._384.
- ATP + D-Fructose ⇌ ADP + H+ + D-fructose-1-phosphate in the cytosol. ATP:D-fructose 1-phosphotransferase (EC 2.7.1.3), encoded by 1434654_._3_._peg_._410.
- ATP + D-fructose-1-phosphate ⇌ ADP + H+ + D-fructose-1,6-bisphosphate in the cytosol. ATP:D-fructose-1-phosphate 6-phosphotransferase (EC 2.7.1.56), encoded by 1434654_._3_._peg_._384 or 1434654_._3_._peg_._965.
- D-fructose-1-phosphate ⇌ Glycerone-phosphate + D-Glyceraldehyde in the cytosol. D-Fructose 1-phosphate D-glyceraldehyde-3-phosphate-lyase (EC 4.1.2.13), encoded by 1434654_._3_._peg_._131.
- L-Rhamnulose 1-phosphate ⇌ Glycerone-phosphate + L-Lactaldehyde in the cytosol. L-Rhamnulose-1-phosphate lactaldehyde-lyase (EC 4.1.2.19), encoded by 1434654_._3_._peg_._935.
- ATP + D-Glyceraldehyde ⇌ ADP + H+ + Glyceraldehyde3-phosphate in the cytosol. ATP:D-glyceraldehyde 3-phosphotransferase (EC 2.7.1.28), encoded by 1434654_._3_._peg_._348.